Escherichia coli K12 SEED model (ModelSEED/ProjectNotebooks): Glutathione metabolism
Organism: Escherichia coli K-12
6 reactions and 5 genes.
The model file names no subsystems; reactions are grouped by the subsystem or pathway that their identifiers have in BiGG, VMH, KEGG or MetaCyc, so a group may be only a fragment of its pathway.

1. Isocitrate:NADP+ oxidoreductase (decarboxylating) (rxn00198), EC 1.1.1.42
   NADP + Isocitrate ⇌ NADPH + CO2 + 2-Oxoglutarate  (cytosol)
   Genes: peg.1121

2. L-Glutamate:L-cysteine gamma-ligase (ADP-forming) (rxn00646), EC 6.3.2.2
   ATP + L-Glutamate + L-Cysteine → ADP + Phosphate + H+ + gamma-Glutamylcysteine  (cytosol)
   Genes: peg.2647

3. gamma-L-Glutamyl-L-cysteine:glycine ligase (ADP-forming) (rxn00351), EC 6.3.2.3
   ATP + Glycine + gamma-Glutamylcysteine → ADP + Phosphate + GSH + H+  (cytosol)
   Genes: peg.2898

4. gamma-L-Glutamyl-L-cysteinyl-glycine:spermidine ligase (ADP-forming) (rxn01403), EC 6.3.1.8
   ATP + GSH + Spermidine → ADP + Phosphate + H+ + Glutathionylspermidine  (cytosol)
   Genes: peg.2938

5. gamma-L-Glutamyl-L-cysteinyl-glycine:spermidine amidase (rxn01404), EC 3.5.1.78
   H2O + Glutathionylspermidine → GSH + Spermidine  (cytosol)
   Genes: peg.2938

6. glutathione:NADP+ oxidoreductase (rxn00086), EC 1.8.1.7
   NADP + 2 GSH ⇌ NADPH + H+ + Oxidized glutathione  (cytosol)
   Genes: peg.3433

Genes: peg.2938, peg.1121, peg.3433, peg.2647, peg.2898